One subsystem of Lactobacillus ingluviei str. Autruche 4 (Tjmoutinho/Lactobacillus), a genome-scale metabolic model of Limosilactobacillus ingluviei str. Autruche 4: 10 reactions and 12 genes.
The model file names no subsystems; reactions are grouped by the subsystem or pathway that their identifiers have in BiGG, VMH, KEGG or MetaCyc, so a group may be only a fragment of its pathway.

1. Succinate-semialdehyde:NADP+ oxidoreductase, EC 1.2.1.16, 1.2.1.79
   H2O + NADP + 4-Oxobutanoate => NADPH + Succinate + 2 H+  (cytosol)
   Genes: 1203076_._3_._peg_._1034

2. N-Acetyl-L-aspartate amidohydrolase, EC 3.5.1.15
   H2O + N-Acetyl-L-aspartate <=> Acetate + L-Aspartate  (cytosol)
   Genes: 1203076_._3_._peg_._96

3. L-Aspartate:ammonia ligase (AMP-forming), EC 6.3.1.1, 6.3.5.4
   ATP + NH3 + L-Aspartate => PPi + AMP + 2 H+ + L-Asparagine  (cytosol)
   Genes: 1203076_._3_._peg_._1644

4. L-Aspartate:2-oxoglutarate aminotransferase, EC 2.6.1.1
   2-Oxoglutarate + L-Aspartate <=> L-Glutamate + Oxaloacetate  (cytosol)
   Genes: 1203076_._3_._peg_._1509 or 1203076_._3_._peg_._233 or 1203076_._3_._peg_._333 or 1203076_._3_._peg_._92

5. L-Glutamate:ammonia ligase (ADP-forming), EC 6.3.1.2
   ATP + NH3 + L-Glutamate => ADP + Phosphate + L-Glutamine + H+  (cytosol)
   Genes: 1203076_._3_._peg_._574

6. L-Glutamate:NADP+ oxidoreductase (deaminating), EC 1.4.1.3, 1.4.1.4
   H2O + NADP + L-Glutamate <=> NADPH + NH3 + 2-Oxoglutarate + H+  (cytosol)
   Genes: 1203076_._3_._peg_._336

7. L-Citrulline:L-aspartate ligase (AMP-forming), EC 6.3.4.5
   ATP + L-Aspartate + Citrulline <=> PPi + AMP + 2 H+ + L-Argininosuccinate  (cytosol)
   Genes: 1203076_._3_._peg_._390

8. 2-(Nomega-L-arginino)succinate arginine-lyase (fumarate-forming), EC 4.3.2.1
   L-Argininosuccinate <=> L-Arginine + Fumarate  (cytosol)
   Genes: 1203076_._3_._peg_._389

9. Succinate-semialdehyde:NAD+ oxidoreductase, EC 1.2.1.16, 1.2.1.24
   H2O + NAD + 4-Oxobutanoate => NADH + Succinate + 2 H+  (cytosol)
   Genes: 1203076_._3_._peg_._1034

10. Carbon-dioxide:ammonia ligase (ADP-forming,carbamate-phosphorylating), EC 6.3.4.16, 6.3.4.16-
   H2O + 2 ATP + CO2 + NH3 <=> 2 ADP + Phosphate + 3 H+ + Carbamoylphosphate  (cytosol)
   Genes: 1203076_._3_._peg_._1391

Genes: 1203076_._3_._peg_._1034, 1203076_._3_._peg_._389, 1203076_._3_._peg_._96, 1203076_._3_._peg_._1644, 1203076_._3_._peg_._574, 1203076_._3_._peg_._1391, 1203076_._3_._peg_._336, 1203076_._3_._peg_._1509, 1203076_._3_._peg_._233, 1203076_._3_._peg_._333, 1203076_._3_._peg_._92, 1203076_._3_._peg_._390

Subsystem: Alanine, aspartate and glutamate metabolism